Cardiolipin Biosynthesis CL(i-13:0/a-13:0/i-13:0/i-22:0) (SMP0055405, PW056322)

Organism: Homo sapiens
Category: Metabolite Pathway / Disease

Summary
Cardiolipin (CL) is an important component of the inner mitochondrial membrane where it constitutes about 20% of the total lipid composition. It is essential for the optimal function of numerous enzymes that are involved in mitochondrial energy metabolism. (Wikipedia) Cardiolipin biosynthesis occurs mainly in the mitochondria, but there also exists an alternative synthesis route for CDP-diacylglycerol that takes place in the endoplasmic reticulum. This second route may supplement this pathway. All membrane-localized enzymes are coloured dark green in the image. First, dihydroxyacetone phosphate (or glycerone phosphate) from glycolysis is used by the cytosolic enzyme glycerol-3-phosphate dehydrogenase [NAD(+)] to synthesize sn-glycerol 3-phosphate. Second, the mitochondrial outer membrane enzyme glycerol-3-phosphate acyltransferase esterifies an acyl-group to the sn-1 position of sn-glycerol 3-phosphate to form 1-acyl-sn-glycerol 3-phosphate (lysophosphatidic acid or LPA). Third, the enzyme 1-acyl-sn-glycerol-3-phosphate acyltransferase converts LPA into phosphatidic acid (PA or 1,2-diacyl-sn-glycerol 3-phosphate) by esterifying an acyl-group to the sn-2 position of the glycerol backbone. PA is then transferred to the inner mitochondrial membrane to continue cardiolipin synthesis. Fourth, magnesium-dependent phosphatidate cytidylyltransferase catalyzes the conversion of PA into CDP-diacylglycerol. Fifth, CDP-diacylglycerol--glycerol-3-phosphate 3-phosphatidyltransferase synthesizes phosphatidylglycerophosphate (PGP). Sixth, phosphatidylglycerophosphatase and protein-tyrosine phosphatase dephosphorylates PGP to form phosphatidylglycerol (PG). Last, cardiolipin synthase catalyzes the synthesis of cardiolipin by transferring a phosphatidyl group from a second CDP-diacylglycerol to PG. It requires a divalent metal cation cofactor. Newly synthesized cardiolipins undergo remodeling, a process carried out by the enzyme tafazzin. A mutated tafazzin gene disrupts this post-synthetic remodeling and causes Barth syndrome (BTHS), an X-linked human disease (PMID: 16973164). BTHS patients seem to lack acyl specificity and consequently, many potential cardiolipin species can exist (PMID: 16226238).

Proteins
Phosphatidate cytidylyltransferase 2 (CDS2, O95674); Cardiolipin synthase (CRLS1, Q9UJA2); CDP-diacylglycerol--glycerol-3-phosphate 3-phosphatidyltransferase, mitochondrial (PGS1, Q32NB8); Glycerol-3-phosphate acyltransferase 1, mitochondrial (GPAM, Q9HCL2); Glycerol-3-phosphate dehydrogenase [NAD(+)], cytoplasmic (GPD1, P21695); Phosphatidylglycerophosphatase and protein-tyrosine phosphatase 1 (PTPMT1, Q8WUK0); 1-acyl-sn-glycerol-3-phosphate acyltransferase epsilon (AGPAT5, Q9NUQ2)

Metabolites
Anteisotridecanoyl-CoA; CDP-DG(i-13:0/a-13:0); CDP-DG(i-13:0/i-22:0); CL(i-13:0/a-13:0/i-13:0/i-22:0); Coenzyme A; Cytidine monophosphate; Cytidine triphosphate; Dihydroxyacetone phosphate; Glycerol 3-phosphate; Hydrogen Ion; Isotridecanoyl-CoA; LPA(i-13:0/0:0); NAD; NADH; PA(i-13:0/a-13:0); PG(i-13:0/a-13:0); PGP(i-13:0/a-13:0); Phosphate; Pyrophosphate; Water

Steps
1. NADH + Dihydroxyacetone phosphate + Hydrogen Ion => NAD + Glycerol 3-phosphate; enzyme: Glycerol-3-phosphate dehydrogenase [NAD(+)], cytoplasmic (GPD1)
2. Isotridecanoyl-CoA + Glycerol 3-phosphate => Coenzyme A + LPA(i-13:0/0:0); enzyme: Glycerol-3-phosphate acyltransferase 1, mitochondrial (GPAM)
3. Anteisotridecanoyl-CoA + LPA(i-13:0/0:0) => Coenzyme A + PA(i-13:0/a-13:0); enzyme: 1-acyl-sn-glycerol-3-phosphate acyltransferase epsilon (AGPAT5)
4. Cytidine triphosphate + PA(i-13:0/a-13:0) => CDP-DG(i-13:0/a-13:0) + Pyrophosphate; enzyme: Phosphatidate cytidylyltransferase 2 (CDS2); EC 2.7.7.41
5. CDP-DG(i-13:0/a-13:0) + Glycerol 3-phosphate => Cytidine monophosphate + PGP(i-13:0/a-13:0); enzyme: CDP-diacylglycerol--glycerol-3-phosphate 3-phosphatidyltransferase, mitochondrial (PGS1); EC 2.7.8.5
6. PGP(i-13:0/a-13:0) + Water => PG(i-13:0/a-13:0) + Phosphate; enzyme: Phosphatidylglycerophosphatase and protein-tyrosine phosphatase 1 (PTPMT1)
7. CDP-DG(i-13:0/i-22:0) + PG(i-13:0/a-13:0) => CL(i-13:0/a-13:0/i-13:0/i-22:0) + Cytidine monophosphate; enzyme: Cardiolipin synthase (CRLS1)

Linked pathways
Glycolysis via Dihydroxyacetone phosphate

References
PMID 16678169, PMID 21173190, PMID 22409430, PMID 18238778, PMID 16460752, PMID 24549054, PMID 7772607, PMID 14702039, PMID 17974005